Gut microbiome atlas model msp_0520c: Selenocompound metabolism
Organism: Bacteroides gallinarum (metagenomic species pangenome msp_0520c)
4 reactions.
The model file names no subsystems; reactions are grouped by the subsystem or pathway that their identifiers have in BiGG, VMH, KEGG or MetaCyc, so a group may be only a fragment of its pathway.

reaction | equation | compartment | EC | gene rule | PMID
Selenomethionine methanethiol-lyase (deaminating) | H2O + Selenomethionine <=> NH3 + 2-Oxobutyrate + Methaneselenol | cytosol | 4.4.1.11 | - | -
ATP:sulfate adenylyltransferase | ATP + Selenate <=> PPi + Adenylylselenate | cytosol | 2.7.7.4 | - | -
Selenocystathionine L-homocysteine-lyase (deaminating) | H2O + Selenocystathionine => NH3 + Pyruvate + Selenohomocysteine | cytosol | 4.4.1.8 | - | -
Hydrogen selenide:NADP+ oxidoreductase | 3 NADPH + 3 H+ + Selenite => 3 H2O + 3 NADP + Selenide | cytosol | 1.8.1.- | - | -